One subsystem of Path2Models BMID000000141847, a genome-scale metabolic model of Listeria monocytogenes serotype 4b (strain CLIP80459): 3 reactions and 5 genes.
The model assigns no subsystems; reactions are grouped by the KEGG pathway of their KEGG reaction, so a group may be only a fragment of its pathway. Arrows are two-way because the pipeline did not curate directions.

1. ATP:D-glucose 6-phosphotransferase, EC 2.7.1.1, 2.7.1.2
   H(+) + beta-D-glucose 6-phosphate(2-) + ADP <-> ATP + D-glucopyranose  (intracellular)
   Genes: Lm4b_01347

2. FMNH2:NADP+ oxidoreductase, EC 1.5.1.-, 1.5.1.29, 1.5.1.38, 1.5.1.39
   2 H(+) + flavin mononucleotide + NADPH <-> FMNH2 + NADP(+)  (intracellular)
   Genes: Lm4b_02315 or MetaCyc_GJF9_3148_MONOMER or MetaCyc_GJF9_3418_MONOMER

3. FMNH2:NAD+ oxidoreductase, EC 1.5.1.-, 1.5.1.29, 1.5.1.39, 1.5.1.41, 1.5.1.42
   2 H(+) + NADH(2-) + flavin mononucleotide <-> FMNH2 + NAD(+)  (intracellular)
   Genes: Lm4b_02315 or MetaCyc_GJF9_763_MONOMER

Subsystem: Butirosin and neomycin biosynthesis